One subsystem of AGORA2 Clostridium perfringens F262, a genome-scale metabolic model of Clostridium perfringens F262, version 2.01: 19 reactions and 12 genes.

1. UDP-glucose:1,2-diacyl-3-O-(alpha-D-glucopyranosyl)-sn-glycerol (1->2) glucosyltransferase
   1,2-Diacyl-3-O-(alpha-D-glucopyranosyl)-sn-glycerol + UDPglucose <-> 1,2-Diacyl-3-O-(alpha-D-glucopyranosyl(1->2)-O-alpha-D- glucopyranosyl)sn-glycerol + H+ + UDP  (cytosol)
   Genes: WP_003480288.1

2. Deoxylimonate A-ring-lactonohydrolase
   Deoxylimonate + H2O <-> Deoxylimononic acid D-ring-lactone + H+  (cytosol)
   Genes: HA1_RS11355 or WP_003480984.1

3. Gamma-Coniceine reductase
   gamma-Coniceine + NADPH <-> Coniine + NADP+  (cytosol)
   Genes: WP_003481758.1

4. hydroxycinnamoyl-CoA:anthocyanidin 3,5-diglucoside 5-O-glucoside-6-O-hydroxycinnamoyltransferase
   Caffeoyl-CoA + Pelargonidin 3,5-di-beta-D-glucoside <-> CoA + H+ + Pelargonidin 3-glucoside 5-caffeoylglucoside  (cytosol)
   Genes: HA1_RS14200

5. hydroxycinnamoyl-CoA:anthocyanidin 3,5-diglucoside 5-O-glucoside-6-O-hydroxycinnamoyltransferase
   Caffeoyl-CoA + Delphinidin 3,5-diglucoside <-> CoA + Delphinidin 3-glucoside 5-caffoyl-glucoside + H+  (cytosol)
   Genes: HA1_RS14200

6. hydroxycinnamoyl-CoA:anthocyanidin 3,5-diglucoside 5-O-glucoside-6-O-hydroxycinnamoyltransferase
   4-coumaroyl-CoA(4-) + Pelargonidin 3,5-di-beta-D-glucoside <-> Pelargonidin 3-O-beta-D-glucoside 5-O-(6-coumaroyl-beta-D-glucoside) + CoA  (cytosol)
   Genes: HA1_RS14200

7. hydroxycinnamoyl-CoA:anthocyanidin 3,5-diglucoside 5-O-glucoside-6-O-hydroxycinnamoyltransferase
   4-coumaroyl-CoA(4-) + Delphinidin 3,5-diglucoside <-> Delphinidin 3-O-beta-D-glucoside 5-O-(6-coumaroyl-beta-D-glucoside) + CoA  (cytosol)
   Genes: HA1_RS14200

8. hydroxycinnamoyl-CoA:anthocyanidin 3,5-diglucoside 5-O-glucoside-6-O-hydroxycinnamoyltransferase
   Caffeoyl-CoA + Cyanin <-> Cyanidin 3-glucoside 5-caffeoylglucoside + CoA + H+  (cytosol)
   Genes: HA1_RS14200

9. hydroxycinnamoyl-CoA:anthocyanidin 3,5-diglucoside 5-O-glucoside-6-O-hydroxycinnamoyltransferase
   4-coumaroyl-CoA(4-) + Cyanin <-> Cyanidin 3-O-beta-D-glucoside 5-O-(6-coumaroyl-beta-D-glucoside) + CoA  (cytosol)
   Genes: HA1_RS14200

10. 4-Methylumbelliferyl-acetate acylhydrolase
   4-Methylumbelliferyl acetate + H2O <-> Acetate + H+ + Hymecromone  (cytosol)
   Genes: WP_003481699.1

11. (R)-mandelate:NAD+ 2-oxidoreductase
   NAD+ + (R)-Mandelate <-> Benzoylformate + H+ + NADH  (cytosol)
   Genes: WP_003481927.1 or HA1_RS10940

12. quercetin:oxygen 2,3-oxidoreductase (decyclizing)
   O2 + Quercetin <-> 2-Protocatechoylphloroglucinolcarboxylate + carbon monoxide  (cytosol)
   Genes: WP_003480536.1

13. (R)-(+)-Citronellal:NAD+ Oxidoreductase
   H2O + NAD+ + (R)-(+)-Citronellal <-> Citronellate + 2 H+ + NADH  (cytosol)
   Genes: WP_003481927.1 or HA1_RS10940

14. (S)-(-)-Citronellal:NAD+ Oxidoreductase
   H2O + NAD+ + (S)-3,7-Dimethyloct-6-enal <-> Citronellate + 2 H+ + NADH  (cytosol)
   Genes: HA1_RS10940 or WP_003481927.1

15. S-Adenosyl-L-methionine:5,7,4-trihydroxyflavone 4-O-methyltransferase
   S-Adenosyl-L-methionine + Apigenin <-> Acacetin + S-Adenosyl-L-homocysteine + H+  (cytosol)
   Genes: HA1_RS06655

16. thiomorpholine-3-carboxylate:NADP+ 5,6-oxidoreductase
   NADP+ + Thiomorpholine 3-carboxylate <-> 3,4-Dehydrothiomorpholine-3-carboxylate + H+ + NADPH  (cytosol)
   Genes: WP_003480649.1

17. thiomorpholine-3-carboxylate:NAD+ 5,6-oxidoreductase
   NAD+ + Thiomorpholine 3-carboxylate <-> 3,4-Dehydrothiomorpholine-3-carboxylate + H+ + NADH  (cytosol)
   Genes: WP_003480649.1

18. violaxanthin-neoxanthin isomerase (epoxide-opening)
   Violaxanthin <-> Neoxanthin  (cytosol)
   Genes: WP_003479874.1

19. violaxanthin-neoxanthin isomerase (epoxide-opening)
   9-cis-Neoxanthin <-> 9-cis-Violaxanthin  (cytosol)
   Genes: WP_003479874.1

Genes: WP_003480288.1, HA1_RS11355, WP_003480984.1, WP_003481758.1, HA1_RS14200, WP_003481699.1, WP_003481927.1, HA1_RS10940, WP_003480536.1, HA1_RS06655, WP_003480649.1, WP_003479874.1

Subsystem: Flavonoid, isoflavonoid, and polyphenol metabolism